Sulfur metabolism - Aquimarina sp. AD1
KEGG pathway aqa00920
Organism: Aquimarina sp. AD1 (Prokaryotes > Bacteria > Bacteroidota > Aquimarina)
Derived from the reference map by orthology, which does not show that the pathway is active here.
Class: Metabolism > Energy metabolism

[Assimilatory sulfate reduction, sulfate => H2S (module M00176, complete in this genome)]
(1) Sulfate <=> Adenylyl sulfate. ATP + Sulfate <=> Diphosphate + Adenylyl sulfate (R00529, EC 2.7.7.4). Catalysed by sulfate adenylyltransferase subunit 1: D1815_20595; sulfate adenylyltransferase subunit 2: cysD (D1815_20590).
(2) Adenylyl sulfate => 3'-Phosphoadenylyl sulfate. ATP + Adenylyl sulfate <=> ADP + 3'-Phosphoadenylyl sulfate (R00509, EC 2.7.1.25). Catalysed by adenylylsulfate kinase: cysC (D1815_00920).
(3) 3'-Phosphoadenylyl sulfate => Sulfite. Thioredoxin + 3'-Phosphoadenylyl sulfate <=> Thioredoxin disulfide + Sulfite + Adenosine 3',5'-bisphosphate (R02021, EC 1.8.4.8). Catalysed by phosphoadenosine phosphosulfate reductase: D1815_20585.
(4) Sulfite <=> Hydrogen sulfide. Hydrogen sulfide + 3 NADP+ + 3 H2O <=> Sulfite + 3 NADPH + 3 H+ (R00858, EC 1.8.1.2). Catalysed by sulfite reductase (NADPH) flavoprotein alpha-component: D1815_23105. Alternatively: Hydrogen sulfide + 6 Oxidized ferredoxin + 3 H2O <=> Sulfite + 6 Reduced ferredoxin + 6 H+ (R00859, EC 1.8.7.1). Catalysed by sulfite reductase (ferredoxin): D1815_20600.

[Further reactions]
  L-Serine => O-Acetyl-L-serine. L-Serine + Acetyl-CoA <=> O-Acetyl-L-serine + CoA (R00586, EC 2.3.1.30). Catalysed by serine O-acetyltransferase: D1815_04470, D1815_06005.
  3'-Phosphoadenylyl sulfate => Adenylyl sulfate. 3'-Phosphoadenylyl sulfate + H2O <=> Adenylyl sulfate + Orthophosphate (R00508, EC 3.1.3.7). Catalysed by bifunctional oligoribonuclease and PAP phosphatase NrnA: D1815_09595.
  O-Succinyl-L-homoserine + Hydrogen sulfide => Succinate + L-Homocysteine. O-Succinyl-L-homoserine + Hydrogen sulfide <=> L-Homocysteine + Succinate (R01288, EC 2.5.1.-). Catalysed by O-succinylhomoserine sulfhydrylase: D1815_20570.
  Thiosulfate => Sulfite. Thiosulfate + Cyanide ion <=> Sulfite + Thiocyanate (R01931, EC 2.8.1.1). Catalysed by thiosulfate/3-mercaptopyruvate sulfurtransferase: D1815_17190.

[Modules complete in this genome]
  Assimilatory sulfate reduction, sulfate => H2S (M00176)
